Urea cycle in Pseudomonas fluorescens WH6
Subsystem of AGORA2 Pseudomonas fluorescens WH6, a genome-scale metabolic model of Pseudomonas fluorescens WH6, version 2.01. It holds 8 reactions and 8 genes.
Reactions are grouped by the subsystem they have in other AGORA2 strains.

reaction | equation | compartment | EC | gene rule | PMID
ACGS: N-acetylglutamate synthase | Acetyl-CoA + L-glutamate -> N-acetyl-L-glutamate(2-) + CoA + H+ | cytoplasm | 2.3.1.1 | PFWH6_RS27385 or PFWH6_RS22735 | -
ACODAr: Acetylornithine deacetylase, reversible | N(2)-acetyl-L-ornithine + H2O <-> Acetate + Ornithine | cytoplasm | 3.5.1.14, 3.5.1.16 | PFWH6_RS27390 or PFWH6_RS18360 | -
OCBT: ornithine carbamoyltransferase | Carbamoyl phosphate + Ornithine <-> L-citrulline + H+ + phosphate | cytoplasm | 2.1.3.3 | PFWH6_RS22530 or PFWH6_RS05470 | -
ORNDC: Ornithine Decarboxylase | H+ + Ornithine -> CO2 + Putrescine | cytoplasm | 4.1.1.17 | - | -
SPMS: Spermidine Synthase | S-Adenosylmethioninamine + Putrescine -> 5-Methylthioadenosine + H+ + Spermidine | cytoplasm | 2.5.1.16 | - | -
AGPR: N-acetyl-g-glutamyl-phosphate reductase | 2-acetamido-5-oxopentanoate + NADP+ + phosphate <-> N-acetyl-L-gamma-glutamyl phosphate(3-) + H+ + NADPH | cytoplasm | 1.2.1.38 | PFWH6_RS25725 | -
ARGN: Arginase | L-arginine + H2O -> Ornithine + Urea | cytoplasm | 3.5.3.1 | PFWH6_RS05355 | -
G5SADs: L-Glutamate 5-Semialdehyde Dehydratase (Spontaneous) | L-Glutamate 5-semialdehyde -> 1-Pyrroline-5-carboxylate + H2O + H+ | cytoplasm | - | - | -